Flagellar assembly - Escherichia coli O145:H28 RM13514 (EHEC)
KEGG pathway ecoo02040
Organism: Escherichia coli O145:H28 RM13514 (EHEC) (Prokaryotes > Bacteria > Enterobacteria > Escherichia)
Genes are placed on KEGG's reference pathway by orthology. The organism may not use every step.
Class: Cellular Processes > Cell motility

[Genes]
  fliE (ECRM13514_2493): Flagellar hook-basal body complex protein FliE [K02408]
  fliF (ECRM13514_2494): Flagellar M-ring protein FliF [K02409]
  fliG (ECRM13514_2495): Flagellar motor switch protein FliG [K02410]
  fliH (ECRM13514_2496): Flagellar assembly protein FliH [K02411]
  fliI (ECRM13514_2497): Flagellum-specific ATP synthase FliI [K02412; EC 7.4.2.8]
  fliJ (ECRM13514_2498): Flagellar protein FliJ [K02413]
  fliK (ECRM13514_2499): Flagellar hook-length control protein FliK [K02414]
  fliL (ECRM13514_2500): Flagellar biosynthesis protein FliL [K02415]
  fliM (ECRM13514_2501): Flagellar motor switch protein FliM [K02416]
  fliN (ECRM13514_2502): Flagellar motor switch protein FliN [K02417]
  fliO (ECRM13514_2504): Flagellar biosynthesis protein FliO [K02418]
  fliP (ECRM13514_2505): Flagellar biosynthesis protein FliP [K02419]
  fliQ (ECRM13514_2506): Flagellar biosynthesis protein FliQ [K02420]
  fliR (ECRM13514_2507): Flagellar biosynthesis protein FliR [K02421]
  flhE (ECRM13514_2387): Flagellar protein FlhE [K03516]
  fhiA (ECRM13514_0239): Flagellar biosynthesis protein FlhA [K02400]
  flhA (ECRM13514_2388): Flagellar biosynthesis protein FlhA [K02400]
  flhB (ECRM13514_2389): Flagellar biosynthesis protein FlhB [K02401]
  flgA (ECRM13514_1362): Flagellar basal-body P-ring formation protein FlgA [K02386]
  flgB (ECRM13514_1364): Flagellar basal-body rod protein FlgB [K02387]
  flgC (ECRM13514_1365): Flagellar basal-body rod protein FlgC [K02388]
  flgD (ECRM13514_1366): flgellar basal body rod modification protein [K02389]
  flgE (ECRM13514_1367): Flagellar hook protein FlgE [K02390]
  flgF (ECRM13514_1368): Flagellar basal-body rod protein FlgF [K02391]
  flgG (ECRM13514_1369): Flagellar basal-body rod protein FlgG [K02392]
  flgH (ECRM13514_1370): Flagellar L-ring protein FlgH [K02393]
  flgI (ECRM13514_1371): Flagellar P-ring protein FlgI [K02394]
  flgJ (ECRM13514_1372): Flagellar protein FlgJ [peptidoglycan hydrolase] [K02395]
  flgK (ECRM13514_1373): Flagellar hook-associated protein FlgK [K02396]
  flgL (ECRM13514_1374): Flagellar hook-associated protein FlgL [K02397]
  fliC (ECRM13514_2482): Flagellar biosynthesis protein FliC [K02406]
  fliD (ECRM13514_2483): Flagellar hook-associated protein FliD [K02407]
  fliS (ECRM13514_2484): Flagellar biosynthesis protein FliS [K02422]
  fliT (ECRM13514_2485): Flagellar biosynthesis protein FliT [K02423]
  motA (ECRM13514_2400): Flagellar motor rotation protein MotA [K02556]
  mbhA (ECRM13514_0240): Flagellar motor rotation protein MotB [K02557]
  motB (ECRM13514_2399): Flagellar motor rotation protein MotB [K02557]
  flgM (ECRM13514_1361): Negative regulator of flagellin synthesis FlgM [K02398]
  flgN (ECRM13514_1360): Flagellar biosynthesis protein FlgN [K02399]
  fliY (ECRM13514_2479): Cystine ABC transporter, periplasmic cystine-binding protein FliY [K02424]
  fliZ (ECRM13514_2480): Flagellar biosynthesis protein FliZ [K02425]
  rpoD (ECRM13514_3962): RNA polymerase sigma factor RpoD [K03086]
  flhD (ECRM13514_2402): Flagellar transcriptional activator FlhD [K02403]
  flhC (ECRM13514_2401): Flagellar transcriptional activator FlhC [K02402]
  rpoN (ECRM13514_4161): RNA polymerase sigma-54 factor RpoN [K03092]
  fliA (ECRM13514_2481): RNA polymerase sigma factor for flagellar operon [K02405]

[Related pathways]
  Bacterial chemotaxis; Bacterial secretion system
